ModelinRefCondition_gthrd_c (bgoli/cbmpy-dev): Reactions with no subsystem
Organism: an organism or community that the file does not name
47 reactions.

1. BiomassLipid
   0.13211 Digalactosyl-diacylglycerol(n-C16) + 0.009757 Digalactosyl-diacylglycerol(n-C16_1) + 0.00226 Digalactosyl-diacylglycerol(n-C18_0) + 0.002953 Digalactosyl-diacylglycerol(n-C18_1) + 0.002953 Digalactosyl-diacylglycerol(n-C18_1) + 0.033727 Digalactosyl-diacylglycerol(n-C18_2) + 0.073361 Digalactosyl-diacylglycerol(n-C18_3) + 0.000963 Digalactosyl-diacylglycerol(n-C18_3) + 0.00398 Digalactosyl-diacylglycerol(n-C18_4) + 0.192938 1,2-Diacyl-3-beta-D-galactosyl-sn-glycerol (n-C16) + 0.01123 1,2-Diacyl-3-beta-D-galactosyl-sn-glycerol (n-C16_1) + 0.000497 1,2-Diacyl-3-beta-D-galactosyl-sn-glycerol (n-C18_0) + 0.004602 1,2-Diacyl-3-beta-D-galactosyl-sn-glycerol (n-C18_1) + 0.004602 1,2-Diacyl-3-beta-D-galactosyl-sn-glycerol (n-C18_1) + 0.061434 1,2-Diacyl-3-beta-D-galactosyl-sn-glycerol (n-C18_2) + 0.091587 1,2-Diacyl-3-beta-D-galactosyl-sn-glycerol (n-C18_3) + 0.00046 1,2-Diacyl-3-beta-D-galactosyl-sn-glycerol (n-C18_3) + 0.002761 1,2-Diacyl-3-beta-D-galactosyl-sn-glycerol (n-C18_4) + 0.05087 Phosphatidylglycerol (dihexadecanoyl, n-C16_0) + 0.000867 Phosphatidylglycerol (dihexadec-9-enoyl, n-C16_1) + 0.001744 Phosphatidylglycerol (dioctadecanoyl, n-C18_0) + 0.003246 Phosphatidylglycerol (dioctadec-9-enoyl, n-C18_1) + 0.003246 Phosphatidylglycerol (dioctadec-enoyl, n-C18_1) + 0.032967 Phosphatidylglycerol (dioctadec-9-12-dienoyl, n-C18_2) + 6e-06 Phosphatidylglycerol (dioctadec-6-9-12-trienoyl, n-C18_3) + 0.008236 Phosphatidylglycerol (dioctadec-9-12-15-trienoyl, n-C18_3) + 6e-06 Phosphatidylglycerol (dioctadec-6-9-12-15-tetraenoyl, n-C18_4) + 0.151958 Sulfoquinovosyldiacylglycerol (n-C16_0) + 0.017555 Sulfoquinovosyldiacylglycerol (n-C16_1) + 0.003336 Sulfoquinovosyldiacylglycerol (n-C18_0) + 0.01952 Sulfoquinovosyldiacylglycerol (n-C18_1) + 0.01952 Sulfoquinovosyldiacylglycerol (n-C18_1) + 0.051887 Sulfoquinovosyldiacylglycerol (n-C18_2) + 0.001606 Sulfoquinovosyldiacylglycerol (n-C18_3) + 0.002224 Sulfoquinovosyldiacylglycerol (n-C18_3) + 6e-06 Sulfoquinovosyldiacylglycerol (n-C18_4) => Biomass Lipid  (cytosol)

2. BiomassMixo
   4.60008 Biomass Protein [cytosol] + 0.100827 Biomass DNA [cytosol] + 0.530238 Biomass RNA [cytosol] + 0.025228 Biomass Peptidoglycan [periplasm] + 0.025228 Biomass LPS [cytosol] + 0.157195 Biomass Lipid [cytosol] + 0.0684302 Biomass Soluble Pool [cytosol] + 0.232742 Biomass Ion [cytosol] + 0.0109472 Biomass Pigment [cytosol] + 16.8801 ATP [cytosol] + 12.28 H2O [cytosol] => 16.8801 ADP [cytosol] + 16.8801 H+ [cytosol] + 16.8725 Phosphate [cytosol]

3. BiomassHetero
   4.60008 Biomass Protein [cytosol] + 0.100827 Biomass DNA [cytosol] + 0.530238 Biomass RNA [cytosol] + 0.025228 Biomass Peptidoglycan [periplasm] + 0.025228 Biomass LPS [cytosol] + 0.157195 Biomass Lipid [cytosol] + 0.0684302 Biomass Soluble Pool [cytosol] + 0.232742 Biomass Ion [cytosol] + 0.0109472 Biomass Pigment [cytosol] + 17.7001 ATP [cytosol] + 13.1 H2O [cytosol] => 17.7001 ADP [cytosol] + 17.7001 H+ [cytosol] + 17.6925 Phosphate [cytosol]

4. BiomassAuto
   4.60008 Biomass Protein [cytosol] + 0.100827 Biomass DNA [cytosol] + 0.530238 Biomass RNA [cytosol] + 0.025228 Biomass Peptidoglycan [periplasm] + 0.025228 Biomass LPS [cytosol] + 0.157195 Biomass Lipid [cytosol] + 0.0684302 Biomass Soluble Pool [cytosol] + 0.232742 Biomass Ion [cytosol] + 0.0109472 Biomass Pigment [cytosol] + 0.21031 Biomass Glycogen [cytosol] + 31.8401 ATP [cytosol] + 27.24 H2O [cytosol] => 31.8401 ADP [cytosol] + 31.8401 H+ [cytosol] + 31.8325 Phosphate [cytosol]

5. BiomassGlycogen
   Glycogen => Biomass Glycogen  (cytosol)

6. DNA (cytosine-5-)-methyltransferase (DNAMT_syn)
   S-Adenosyl-L-methionine + DNA => H+ + S-Adenosyl-L-homocysteine + DNA 5-methylcytosine  (cytosol)

7. hydroxypyruvate reductase (NADH) (HPYRR2_syn)
   H+ + NADH + Hydroxypyruvate => NAD+ + (R)-Glycerate  (cytosol)

8. aldehyde dehydrogenase (acetaldehyde, NAD) (ALDD2xr)
   NAD+ + H2O + Acetaldehyde <=> 2 H+ + NADH + Acetate  (cytosol)

9. ornithine transacetylase reversible (ORNTACr)
   L-Glutamate + N2-Acetyl-L-ornithine <=> N-Acetyl-L-glutamate + Ornithine  (cytosol)

10. MNXR6118
   dTDPglucose <=> dTDPgalactose  (cytosol)

11. MNXR33817
   CTP + D-Glucose 1-phosphate + H+ => CDPglucose + Diphosphate  (cytosol)

12. acetohydroxy acid isomeroreductase (KARA1i)
   H+ + NADPH + (S)-2-Acetolactate => NADP+ + (R)-2,3-Dihydroxy-3-methylbutanoate  (cytosol)

13. acetyl-CoA carboxylase, reversible reaction (ACCOACr)
   ATP + Acetyl-CoA + Bicarbonate <=> ADP + H+ + Malonyl-CoA + Phosphate  (cytosol)

14. BiomassSolubleP
   0.309673 Chlorophyll a + 0.0032588 5-Methyltetrahydrofolate + 0.000782257 Undecaprenyl diphosphate + 0.0985574 Spermidine + 0.0240303 Phylloquinone + 0.00143602 Succinyl-CoA + 0.00326318 5,10-Methylenetetrahydrofolate + 0.0032588 Reduced glutathione + 0.0032588 Heme O + 0.0032588 Heme A + 0.00326362 Protoheme + 0.00326318 FAD + 0.0032588 S-Adenosyl-L-methionine + 0.000652738 NADH + 0.0261098 NAD+ + 0.0048955 NADPH + 0.00163188 NADP+ + 0.00407715 Acetyl-CoA + 0.000456918 Malonyl-CoA + 0.00244775 CoA + 0.00326362 Riboflavin + 0.0032588 Adenosylcobalamin + 0.486189 Putrescine + 0.0032588 10-Formyltetrahydrofolate + 0.00326362 5,6,7,8-Tetrahydrofolate + 0.0032588 chorismate => Biomass Soluble Pool  (cytosol)

15. B-ketotiolase (BKTIO_syn)
   2 Acetyl-CoA => Acetoacetyl-CoA + CoA  (cytosol)

16. thiamine-phosphate kinase (TMPKr)
   ATP + Thiamin monophosphate <=> ADP + Thiamine diphosphate  (cytosol)

17. MNXR7081
   5-Guanidino-2-oxopentanoate => 4-Guanidinobutanal + CO2  (cytosol)

18. 1-(5-phosphoribosyl)-5-[(5-phosphoribosylamino)methylideneamino)imidazole-4-carboxamide isomerase (irreversible) (PRMICIi)
   1-(5-Phosphoribosyl)-5-[(5-phosphoribosylamino)methylideneamino]imidazole-4-carboxamide => 5-[(5-phospho-1-deoxyribulos-1-ylamino)methylideneamino]-1-(5-phosphoribosyl)imidazole-4-carboxamide  (cytosol)

19. ferredoxin_thioredoxin reductase (FTR), EC 1.8.7.2
   2 H+ + 2 Reduced ferredoxin + Oxidized thioredoxin => 2 Oxidized ferredoxin + Reduced thioredoxin  (cytosol)

20. 23BDD
   R-Acetoin + NADPH + H+ <=> NADP+ + butane-2,3-diol  (cytosol)

21. ketol-acid reductoisomerase (2-Aceto-2-hydroxybutanoate) (KARA2i)
   H+ + NADPH + (S)-2-Aceto-2-hydroxybutanoate => NADP+ + (R)-2,3-Dihydroxy-3-methylpentanoate  (cytosol)

22. MNXR15637
   5,10-Methenyltetrahydrofolate + N1-(5-Phospho-D-ribosyl)glycinamide + H2O => 2 H+ + 5,6,7,8-Tetrahydrofolate + N2-Formyl-N1-(5-phospho-D-ribosyl)glycinamide  (cytosol)

23. MNXR33992
   H2O + L-Glutamate + H+ + 2,3,4,5-Tetrahydrodipicolinate => LL-2,6-Diaminoheptanedioate + 2-Oxoglutarate  (cytosol)

24. ACONT1
   Citrate <=> H2O + cis-Aconitate  (cytosol)

25. ACONT2
   cis-Aconitate + H2O <=> Isocitrate  (cytosol)

26. shikimate dehydrogenase (SHK3D)
   H+ + NADPH + 3-Dehydroshikimate => NADP+ + Shikimate  (cytosol)

27. Glycolate oxidase (nadh) (GLYCTO_syn)
   NAD+ + Glycolate => H+ + NADH + Glyoxylate  (cytosol)

28. serine-glyoxilate aminotransferase(2) (SPT_syn2)
   L-Alanine + Glyoxylate <=> Pyruvate + Glycine  (cytosol)

29. BiomassProtein
   0.0849442 L-Alanine + 0.050423 L-Arginine + 0.0405602 L-Asparagine + 0.050323 L-Aspartate + 0.00996374 L-Cysteine + 0.0556556 L-Glutamine + 0.0605881 L-Glutamate + 0.0738726 Glycine + 0.018619 L-Histidine + 0.0628011 L-Isoleucine + 0.114131 L-Leucine + 0.0418688 L-Lysine + 0.0196255 L-Methionine + 0.040158 L-Phenylalanine + 0.0513274 L-Proline + 0.0580707 L-Serine + 0.0549512 L-Threonine + 0.0154991 L-Tryptophan + 0.0291865 L-Tyrosine + 0.0674315 L-Valine + 4.32 ATP + 4.32 H2O => 4.32 ADP + 4.32 Phosphate + 4.32 H+ + Biomass Protein  (cytosol)

30. L-alanine dehydrogenase (ALAD_syn)
   H+ + NADH + Pyruvate + Ammonium => NAD+ + H2O + L-Alanine  (cytosol)

31. Acetyl-CoA ACP transacylase (ACOATA_syn)
   acyl carrier protein + Acetyl-CoA <=> CoA + Acetyl-ACP  (cytosol)

32. Glucose-6-phosphate isomerase (2) (PGI2)
   D-Glucose 6-phosphate <=> D-Fructose 6-phosphate  (cytosol)

33. protochlorophyllide oxidoreductase (POR)
   H+ + NADPH + Protochlorophyllide => NADP+ + Chlorophyllide a  (cytosol)

34. BiomassIon
   0.726986 potassium + 0.0488094 Ammonium + 0.0325395 magnesium + 0.0193863 Calcium + 0.0292857 Fe2+ + 0.0292857 Fe3+ + 0.0129242 Cu2+ + 0.0130144 Mn2+ + 0.0130157 Molybdate + 0.0130157 Co2+ + 0.0129242 Zinc + 0.0162712 Sulfate + 0.0162712 Phosphate + 0.0162712 Sodium => Biomass Ion  (cytosol)

35. dihydoorotic acid dehydrogenase (DHORD)
   O2 + (S)-Dihydroorotate <=> Hydrogen peroxide + Orotate  (cytosol)

36. threonine-phosphate synthase (THRPS)
   ATP + L-Threonine => ADP + H+ + L-Threonine O-3-phosphate  (cytosol)

37. 3-phosphoshikimate 1-carboxyvinyltransferase, irreversible (PSCVTi)
   Phosphoenolpyruvate + Shikimate 5-phosphate => Phosphate + 5-O-(1-Carboxyvinyl)-3-phosphoshikimate  (cytosol)

38. BiomassDNA
   0.260952 dATP + 0.23825 dCTP + 0.238944 dGTP + 0.261854 dTTP + 3.36 ATP + 3.36 H2O => 3.36 ADP + 3.36 Phosphate + 3.36 H+ + Diphosphate + Biomass DNA  (cytosol)

39. L-Arginine deiminase (ARGD)
   H2O + L-Arginine => Ammonium + L-Citrulline  (cytosol)

40. BiomassRNA
   2.66686 ATP + 0.259035 UTP + 0.234046 CTP + 0.250058 GTP + 2.41 H2O => 2.41 ADP + 2.41 Phosphate + 2.41 H+ + Diphosphate + Biomass RNA  (cytosol)

41. O-Acetyl-L-homoserine acetate-lyase (adding methanethiol) (METACH)
   Hydrogen sulfide + O Acetyl L homoserine => H+ + Acetate + L-Homocysteine  (cytosol)

42. BiomassLPS
   Lipid A Disaccharide => Biomass LPS  (cytosol)

43. 3-hydroxyisobutyrate dehydrogenase (HIBD_syn)
   NAD+ + 3-Hydroxy-2-methylpropanoate => H+ + NADH + (S)-Methylmalonate semialdehyde  (cytosol)

44. BiomassPigment
   0.147453 gamma-Carotene + 0.31261 beta-Carotene + 0.265419 Zeaxanthin + 0.230031 Echinenone + 0.00132253 gamma-Tocopherol + 0.0240463 alpha-Tocopherol + 0.0204399 delta-Tocopherol + 0.00132253 beta-Tocopherol => Biomass Pigment  (cytosol)

45. deoxyadenylate kinase (ADK_syn)
   ATP + dAMP <=> ADP + dADP  (cytosol)

46. glyceraldehyde-3-phosphate dehydrogenase (GAPDi)
   NAD+ + Phosphate + Glyceraldehyde 3-phosphate => H+ + NADH + 3-Phospho-D-glyceroyl phosphate  (cytosol)

47. dethiobiotin synthase (DBTSr)
   ATP + CO2 + 7,8-Diaminononanoate <=> ADP + 3 H+ + Phosphate + Dethiobiotin  (cytosol)